KBase model GCF_000008045.1: Peptidoglycan biosynthesis
Organism: Rickettsia typhi str. Wilmington
5 reactions and 2 genes.
The model file names no subsystems; reactions are grouped by the subsystem or pathway that their identifiers have in BiGG, VMH, KEGG or MetaCyc, so a group may be only a fragment of its pathway.

- H2O + Bactoprenyl diphosphate -> Phosphate + 2 H+ + Undecaprenylphosphate in the cytosol. Undecaprenyl-diphosphate phosphohydrolase (EC 3.6.1.27), no gene assigned.
- Undecaprenylphosphate + UDPMurAc(oyl-L-Ala-D-gamma-Glu-L-Lys-D-Ala-D-Ala) <-> UMP + MurAc(oyl-L-Ala-D-gamma-Glu-L-Lys-D-Ala-D-Ala)-diphospho- undecaprenol in the cytosol. UDPMurAc(oyl-L-Ala-D-gamma-Glu-L-Lys-D-Ala-D-Ala):undecaprenyl-phosphate phospho-N-acetylmuramoyl-pentapeptide-transferase (EC 2.7.8.13), encoded by RT_RS02885.
- Undecaprenylphosphate + UDP-N-acetylmuramoyl-L-alanyl-D-glutamyl-6-carboxy-L-lysyl-D-alanyl- D-alanine <-> UMP + Undecaprenyl-diphospho-N-acetylmuramoyl-L-alanyl-D-glutamyl-meso-2-6-diaminopimeloyl-D-alanyl-D-alanine in the cytosol. UDP-N-acetylmuramoyl-L-alanyl-gamma-D-glutamyl-meso-2,6-diaminopimeloyl-D-alanyl-D-alanine:undecaprenyl-phosphate phospho-N-acetylmuramoyl-pentapeptide-transferase (EC 2.7.8.13), encoded by RT_RS02885.
- UDP-N-acetylglucosamine + Undecaprenyl-diphospho-N-acetylmuramoyl-L-alanyl-D-glutamyl-meso-2-6-diaminopimeloyl-D-alanyl-D-alanine <-> UDP + Undecaprenyl-diphospho-N-acetylmuramoyl--N-acetylglucosamine-L-ala-D-glu-meso-2-6-diaminopimeloyl-D-ala-D-ala in the cytosol. UDP-N-acetyl-D-glucosamine:undecaprenyl-diphospho-N-acetylmuramoyl-L-alanyl-gamma-D-glutamyl-meso-2,6-diaminopimeloyl-D-alanyl-D-alanine 4-beta-N-acetylglucosaminlytransferase (EC 2.4.1.227), encoded by RT_RS01995.
- UDP-N-acetylglucosamine + MurAc(oyl-L-Ala-D-gamma-Glu-L-Lys-D-Ala-D-Ala)-diphospho- undecaprenol <-> UDP + Undecaprenyl-diphospho-N-acetylmuramoyl-(N-acetylglucosamine)-L-alanyl-gamma-D-glutamyl-L-lysyl-D-alanyl-D-alanine in the cytosol. UDP-N-acetyl-D-glucosamine:N-acetyl-alpha-D-muramyl(oyl-L-Ala-gamma-D-Glu-L-Lys-D-Ala-D-Ala)-diphosphoundecaprenol 4-beta-N-acetylglucosaminlytransferase (EC 2.4.1.227), encoded by RT_RS01995.

Genes: RT_RS01995, RT_RS02885